Methionine Metabolism in Bacillus massiliosenegalensis JC6
Subsystem of EMBL GEMs Bacillus massiliosenegalensis JC6, a genome-scale metabolic model of Bacillus massiliosenegalensis JC6. It holds 17 reactions and 13 genes.
The model file names no subsystems; reactions are grouped by the subsystem or pathway that their identifiers have in BiGG, VMH, KEGG or MetaCyc, so a group may be only a fragment of its pathway.

1. Homoserine O trans acetylase (HSERTA), EC 2.3.1.31
   Acetyl-CoA + L-Homoserine <=> CoA + O Acetyl L homoserine  (cytosol)
   Genes: WP_019155904.1 or WP_019156199.1

2. O acetylhomoserine  thiol  lyase (AHSERL2), EC 2.5.1.49
   Hydrogen sulfide + O Acetyl L homoserine => Acetate + H+ + L-Homocysteine  (cytosol)
   Genes: WP_019155035.1 or WP_019156199.1

3. Methionine synthase (METS), EC 2.1.1.13
   5-Methyltetrahydrofolate + L-Homocysteine => H+ + L-Methionine + 5,6,7,8-Tetrahydrofolate  (cytosol)
   Genes: WP_019155001.1 or WP_019155670.1

4. Methionine adenosyltransferase (METAT), EC 2.5.1.6
   ATP + H2O + L-Methionine => S-Adenosyl-L-methionine + Phosphate + Diphosphate  (cytosol)
   Genes: WP_019154928.1 or WP_026073467.1

5. Cytosine 5 methyltransferase (CYTOM), EC 2.1.1.37
   S-Adenosyl-L-methionine + Cytosine <=> S-Adenosyl-L-homocysteine + H+ + 5-Methylcytosine  (cytosol)
   Genes: WP_019152448.1

6. S-adenosylhomocysteine nucleosidase (AHCYSNS), EC 3.2.2.9
   S-Adenosyl-L-homocysteine + H2O => Adenine + S-Ribosyl-L-homocysteine  (cytosol)
   Genes: WP_019154606.1

7. S-ribosylhomocysteine cleavage enzyme (RHCCE), EC 4.4.1.21
   S-Ribosyl-L-homocysteine => 4,5-dihydroxy-2,3-pentanedione + L-Homocysteine  (cytosol)
   Genes: WP_019154941.1

8. 4,5-dihydroxy-2,3-pentanedione cyclization (spontaneous) (DHPTDCs)
   4,5-dihydroxy-2,3-pentanedione => H2O + 4-hydroxy-5-methyl-3(2H)-furanone  (cytosol)
   Genes: none (spontaneous)

9. Methionine g lyase (METGL), EC 4.4.1.11
   H2O + L-Methionine => 2-Oxobutanoate + Ammonium + Methanethiol  (cytosol)
   Genes: WP_019156843.1

10. Metb1 (METB1), EC 2.5.1.48
   L-Cysteine + O Acetyl L homoserine => Acetate + L-Cystathionine + H+  (cytosol)
   Genes: WP_019155035.1

11. Cystathionine g lyase (CYSTGL), EC 4.4.1.1
   L-Cystathionine + H2O => 2-Oxobutanoate + L-Cysteine + Ammonium  (cytosol)
   Genes: WP_019155035.1

12. O-succinylhomoserine lyase (L-cysteine) (SHSL1), EC 2.5.1.48
   L-Cysteine + O-Succinyl-L-homoserine => L-Cystathionine + H+ + Succinate  (cytosol)
   Genes: WP_019155035.1 or WP_019156199.1

13. Cystathionine b-lyase (CYSTL), EC 4.4.1.8
   L-Cystathionine + H2O => L-Homocysteine + Ammonium + Pyruvate  (cytosol)
   Genes: WP_019156121.1

14. Homoserine O-succinyltransferase (HSST), EC 2.3.1.46
   L-Homoserine + Succinyl-CoA => CoA + O-Succinyl-L-homoserine  (cytosol)
   Genes: WP_019155904.1

15. O succinylhomoserine lyase  H2S (SHSL2), EC 2.5.1.-, 2.5.1.48
   Hydrogen sulfide + O-Succinyl-L-homoserine => L-Homocysteine + Succinate  (cytosol)
   Genes: WP_019155668.1

16. O-succinylhomoserine lyase (H2S) (SHSL2r), EC 2.5.1.48
   Hydrogen sulfide + O-Succinyl-L-homoserine => H+ + L-Homocysteine + Succinate  (cytosol)
   Genes: WP_019155035.1 or WP_019156199.1

17. O succinylhomoserine lyase  elimination   reversible (SHSL4r), EC 4.2.99.9
   H2O + O-Succinyl-L-homoserine => 2-Oxobutanoate + H+ + Ammonium + Succinate  (cytosol)
   Genes: WP_019155035.1 or WP_019155668.1

Genes: WP_019154606.1, WP_019155035.1, WP_019156199.1, WP_019156121.1, WP_019152448.1, WP_019155904.1, WP_019154928.1, WP_026073467.1, WP_019156843.1, WP_019155001.1, WP_019155670.1, WP_019154941.1, WP_019155668.1